One subsystem of model_Tgondii_diamond (BioSystemsUM/merlinv4_paper), a genome-scale metabolic model of Toxoplasma gondii ME49: 16 reactions and 8 genes.

reaction | equation | compartment | EC | gene rule | PMID
Lactose + H2O <=> alpha-D-Glucose + D-Galactose | H2O + Lactose <=> alpha-D-Glucose + D-Galactose | inside | 3.2.1.23, 3.2.1.108 | TGME49_320588 | -
alpha-D-Galactosyl-(1->3)-1D-myo-inositol + H2O <=> myo-Inositol + D-Galactose | H2O + alpha-D-Galactosyl-(1->3)-1D-myo-inositol <=> myo-Inositol + D-Galactose | inside | 3.2.1.22 | TGME49_254880 or TGME49_309930 | -
D-Gal alpha 1->6D-Gal alpha 1->6D-Glucose + H2O <=> D-Galactose + Melibiose | H2O + D-Gal alpha 1->6D-Gal alpha 1->6D-Glucose <=> Melibiose + D-Galactose | inside | 3.2.1.22 | TGME49_309930 or TGME49_254880 | -
Stachyose + H2O <=> Raffinose + D-Galactose | H2O + Stachyose <=> D-Galactose + Raffinose | inside | 3.2.1.22 | TGME49_254880 or TGME49_309930 | -
Melibiitol + H2O <=> D-Sorbitol + D-Galactose | H2O + Melibiitol <=> D-Sorbitol + D-Galactose | inside | 3.2.1.22 | TGME49_309930 or TGME49_254880 | -
Epimelibiose + H2O <=> D-Mannose + D-Galactose | H2O + Epimelibiose <=> D-Galactose + D-Mannose | inside | 3.2.1.22 | TGME49_254880 or TGME49_309930 | -
D-Galactose + NADPH + H+ <=> Galactitol + NADP+ | H+ + NADPH + D-Galactose <=> NADP+ + Galactitol | inside | 1.1.1.21 | TGME49_281620 | -
D-Galactose + NADH + H+ <=> Galactitol + NAD+ | H+ + D-Galactose + NADH <=> NAD+ + Galactitol | inside | 1.1.1.21 | TGME49_281620 | -
Melibiose + H2O <=> D-Galactose + D-Glucose | H2O + Melibiose <=> D-Glucose + D-Galactose | inside | 3.2.1.22 | TGME49_254880 or TGME49_309930 | -
3-beta-D-Galactosyl-sn-glycerol + H2O <=> D-Galactose + Glycerol | 3-beta-D-Galactosyl-sn-glycerol + H2O <=> D-Galactose + Glycerol | inside | 3.2.1.22 | TGME49_309930 or TGME49_254880 | -
Raffinose + H2O <=> D-Galactose + Sucrose | H2O + Raffinose <=> D-Galactose + Sucrose | inside | 3.2.1.22 | TGME49_309930 or TGME49_254880 | -
ATP + alpha-D-Glucose <=> ADP + alpha-D-Glucose 6-phosphate | alpha-D-Glucose + ATP <=> ADP + alpha-D-Glucose 6-phosphate | inside | 2.7.1.2, 2.7.1.1 | TGME49_265450 | -
D-Glucose 1-phosphate <=> alpha-D-Glucose 6-phosphate | D-Glucose 1-phosphate <=> alpha-D-Glucose 6-phosphate | inside | 5.4.2.2, 5.4.2.5 | GPM2 | -
UTP + D-Glucose 1-phosphate <=> Diphosphate + UDP-glucose | D-Glucose 1-phosphate + UTP <=> Diphosphate + UDP-glucose | inside | 2.7.7.64, 2.7.7.9 | TGME49_218200 | -
UDP-glucose <=> UDP-alpha-D-galactose | UDP-glucose <=> UDP-alpha-D-galactose | inside | 5.1.3.2 | TGME49_225880 | -
UTP + alpha-D-Galactose 1-phosphate <=> Diphosphate + UDP-alpha-D-galactose | UTP + alpha-D-Galactose 1-phosphate <=> Diphosphate + UDP-alpha-D-galactose | inside | 2.7.7.64, 2.7.7.10 | TGME49_218200 | -

Subsystem: Galactose metabolism